One subsystem of 263.91 (emmamglass/Bacterial_Pathogens_GENRE_Database), a genome-scale metabolic model of Francisella tularensis: 11 reactions and 11 genes.
The model file names no subsystems; reactions are grouped by the subsystem or pathway that their identifiers have in BiGG, VMH, KEGG or MetaCyc, so a group may be only a fragment of its pathway.
The model names genes by KEGG entries, such as ftl:FTL_0151. These are probably homologs, not this organism's own genes.

- ATP + 4--cytidine5-diphospho-2-C-methyl-D-erythritol <=> 2-phospho-4--cytidine5-diphospho-2-C-methyl-D-erythritol + ADP + H+ in the cytosol. Cdp-Me Kinase (EC 2.7.1.148), encoded by ftl:FTL_0151 or ftu:FTT_0271.
- S-Farnesyl protein + H2O <=> Peptide + Protein C-terminal S-farnesyl-L-cysteine in the cytosol. CAAX protease (EC 3.4.22.-, 3.4.24.84), encoded by arc:ABLL_1479.
- 2-C-methyl-D-erythritol2-4-cyclodiphosphate + 2 H+ + 2 Reducedferredoxin <=> 1-Hydroxy-2-methyl-2-butenyl 4-diphosphate + H2O + 2 Oxidizedferredoxin in the cytosol. (E)-4-hydroxy-3-methylbut-2-en-1-yl-diphosphate:oxidized ferredoxin (EC 1.17.7.1), encoded by fto:X557_04615.
- NADH + H+ + 1-Hydroxy-2-methyl-2-butenyl 4-diphosphate => H2O + NAD + DMAPP in the cytosol. (E)-4-hydroxy-3-methylbut-2-en-1-yl diphosphate reductase (EC 1.17.1.2), encoded by ftl:FTL_0327 or sth:STH1670.
- DMAPP + Isopentenyldiphosphate => PPi + H+ + Geranyldiphosphate in the cytosol. (2E,6E)-farnesyl diphosphate synthetase (EC 2.5.1.1), encoded by ftl:FTL_0546.
- Geranyldiphosphate + Isopentenyldiphosphate => PPi + H+ + Farnesyldiphosphate in the cytosol. (2E,6E)-farnesyl diphosphate synthase (EC 2.5.1.10), encoded by ftl:FTL_0546.
- Farnesyldiphosphate + 5 Isopentenyldiphosphate => Farnesylfarnesylgeraniol + 5 PPi + 5 H+ in the cytosol. (2E,6E)-Farnesyl-Diphosphate:Isopentenyl-Diphosphate Farnesyltranstransferase (Adding 5 Isopentenyl Units) (EC 2.5.1.90), encoded by fto:X557_05435.
- NADPH + H+ + 1-Hydroxy-2-methyl-2-butenyl 4-diphosphate => H2O + NADP + Isopentenyldiphosphate in the cytosol. (E)-4-hydroxy-3-methylbut-2-en-1-yl diphosphate reductase (EC 1.17.1.2), encoded by ftl:FTL_0327 or sth:STH1670.
- 7 Isopentenyldiphosphate + trans,trans,cis-Geranylgeranyl diphosphate => Bactoprenyl diphosphate + 7 PPi + 7 H+ in the cytosol. Di-Trans,Poly-Cis-Decaprenyl-Diphosphate:Isopentenyl-Diphosphate (EC 2.5.1.31), encoded by ftw:FTW_1765.
- CMP + 2-C-methyl-D-erythritol2-4-cyclodiphosphate => 2-phospho-4--cytidine5-diphospho-2-C-methyl-D-erythritol in the cytosol. 2-C-methyl-D-erythritol 2,4-cyclodiphosphate synthase (EC 4.6.1.12), encoded by ftw:FTW_1161.
- NADP + 2-C-methyl-D-erythritol4-phosphate <=> NADPH + H+ + 1-deoxy-D-xylulose5-phosphate in the cytosol. 1-Deoxy-D-xylulose-5-phosphate isomeroreductase (EC 1.1.1.267), encoded by ftu:FTT_1574c.

Subsystem: Terpenoid backbone biosynthesis